One subsystem of iCTH665 (maranasgroup/iCTH669), a genome-scale metabolic model of an organism or community that the file does not name: 11 reactions and 14 genes.
The model file names no subsystems; reactions are grouped by the subsystem or pathway that their identifiers have in BiGG, VMH, KEGG or MetaCyc, so a group may be only a fragment of its pathway.

- APS_c + ATP_c -> ADP_c + H plus c + 3 phosphoadenylylsulfate c in the cytosol. Adenylyl-sulfate kinase (EC 2.7.1.25), encoded by GenBank_sulfate_adenylyltransferase,_large_subunit_Clo1313_0120.
- H plus c + Mercaptopyruvate_c + NADH_c -> 3 Mercaptolactate c + NAD_c in the cytosol. 3-Mercaptolactate:NAD+ oxidoreductase irreversible (EC 1.1.1.27), encoded by GenBank_L__lactate_dehydrogenase_Clo1313_1878 or GenBank_L__lactate_dehydrogenase_Clo1313_1160.
- 3 phosphoadenylylsulfate c + Reduced thioredoxin -> H plus c + Adenosine 3 5 bisphosphate c + Sulfite_c + Oxidized thioredoxin in the cytosol. Phosphoadenylyl-sulfate reductase (thioredoxin) (EC 1.8.4.8), encoded by GenBank_adenylylsulfate_reductase,_thioredoxin_dependent_Clo1313_0118 or GenBank_phosphoadenosine_phosphosulfate_reductase_Clo1313_0119.
- H2O_c + Adenosine 3 5 bisphosphate c -> AMP_c + Phosphate_c in the cytosol. 3',5'-bisphosphate nucleotidase (EC 2.7.1.25), encoded by GenBank_sulfate_adenylyltransferase,_large_subunit_Clo1313_0120.
- Acetyl CoA c + L Serine c -> O Acetyl L serine c + CoA_c in the cytosol. Serine O-acetyltransferase (EC 2.3.1.30), encoded by GenBank_serine_O__acetyltransferase_Clo1313_2724.
- O Acetyl L serine c + H2S_c -> Acetate_c + L Cysteine c in the cytosol. Cysteine synthase (EC 2.5.1.47, 2.5.1.65), encoded by GenBank_cysteine_synthase_A_Clo1313_2532 or GenBank_Pyridoxal__5'__phosphate__dependent_protein_beta_subunit_Clo1313_2326.
- Cys Gly c + H2O_c <-> L Cysteine c + Glycine_c in the cytosol. Alanyl aminopeptidase (cys-gly) (EC 3.4.11.1, 3.4.11.2, 3.4.11.23, 3.4.13.3), encoded by GenBank_aminoacyl__histidine_dipeptidase_Clo1313_0700.
- O Acetyl L serine c + H2S2O3_c -> Acetate_c + H plus c + S sulfocysteine c in the cytosol. O-acetyl-L-serine sulfhydrylase (EC 2.5.1.47, 2.5.1.48), encoded by GenBank_cysteine_synthase_A_Clo1313_2532 or GenBank_Pyridoxal__5'__phosphate__dependent_protein_beta_subunit_Clo1313_2326 or GenBank_Cys/Met_metabolism_pyridoxal__phosphate__dependent_protein_Clo1313_0388.
- O Acetyl L serine c + Reduced thioredoxin + H2S2O3_c -> Acetate_c + L Cysteine c + H plus c + Sulfite_c + Oxidized thioredoxin in the cytosol. Cysteine synthase Thiosulfate (EC 2.5.1.47, 2.5.1.49), encoded by GenBank_cysteine_synthase_A_Clo1313_2532 or GenBank_Pyridoxal__5'__phosphate__dependent_protein_beta_subunit_Clo1313_2326 or GenBank_O__acetylhomoserine/O__acetylserine_sulfhydrylase_Clo1313_2534 or GenBank_Cysteine_synthase_Clo1313_2335.
- L Glutamate c + Mercaptopyruvate_c -> 2 Oxoglutarate c + L Cysteine c in the cytosol. Cysteine transaminase (EC 2.6.1.1), encoded by GenBank_aminotransferase_class_I_and_II_Clo1313_1467 or GenBank_aminotransferase_class_I_and_II_Clo1313_1657.
- L Cysteate c + 2 Oxoglutarate c <-> 3 Sulfopyruvate c + L Glutamate c in the cytosol. Aspartate aminotransferase, cysteate forming (EC 2.6.1.1), encoded by GenBank_aminotransferase_class_I_and_II_Clo1313_1467 or GenBank_aminotransferase_class_I_and_II_Clo1313_1657.

Subsystem: Cysteine Metabolism